Lipopolysaccharide biosynthesis - Vibrio sp. J383
KEGG pathway viz00540
Organism: Vibrio sp. J383 (Prokaryotes > Bacteria > other Gammaproteobacteria > Vibrio)
The steps and any description are KEGG's general ones. This genome's genes are matched to them by orthology.
Only part of this genome's gene assignments is listed here.
Class: Metabolism > Glycan biosynthesis and metabolism

Lipopolysaccharide (LPS) is the major component of the outer membrane of Gram-negative bacteria consisting of three domains: a hydrophobic anchor called lipid A, a non-repeating core oligosaccharide (OS) and a repetitive glycan polymer called O-antigen or O-polysaccharide (O-PS). The enzymes for the biosynthesis of lipid A are well conserved among Gram-negative bacterial species. The core OS connecting lipid A with O-antigen is divided into inner and outer parts. Five core types, K-12 and R1-R4, are identified in Escherichia coli, with the common inner part composed of Kdo (ketodeoxyoctulosonic acid) and Hep (heptose) residues and the outer part made of various sugar residues. O-antigen is the most variable part used for serotyping of pathogenic Escherichia coli, where about 170 types are known. All three domains are involved in toxicity, pathogenicity, antimicrobial resistance and other activities.

KDO2-lipid A biosynthesis, Raetz pathway, LpxL-LpxM type (module M00060, complete in this genome):
Step 1: UDP-N-acetyl-alpha-D-glucosamine => UDP-3-O-(3-hydroxytetradecanoyl)-N-acetylglucosamine. (3R)-3-Hydroxytetradecanoyl-[acyl-carrier protein] + UDP-N-acetyl-alpha-D-glucosamine <=> Acyl-carrier protein + UDP-3-O-(3-hydroxytetradecanoyl)-N-acetylglucosamine (R04567, EC 2.3.1.129). Catalysed by UDP-N-acetylglucosamine acyltransferase: lpxA (M4S28_13545).
Step 2: UDP-3-O-(3-hydroxytetradecanoyl)-N-acetylglucosamine => UDP-3-O-(3-hydroxytetradecanoyl)-D-glucosamine. UDP-3-O-(3-hydroxytetradecanoyl)-N-acetylglucosamine + H2O <=> UDP-3-O-(3-hydroxytetradecanoyl)-D-glucosamine + Acetate (R04587, EC 3.5.1.108). Catalysed by UDP-3-O-[3-hydroxymyristoyl] N-acetylglucosamine deacetylase: lpxC (M4S28_03555).
Step 3: UDP-3-O-(3-hydroxytetradecanoyl)-D-glucosamine => UDP-2,3-bis(3-hydroxytetradecanoyl)glucosamine. Reaction R04550.
Step 4: UDP-2,3-bis(3-hydroxytetradecanoyl)glucosamine => Lipid X. UDP-2,3-bis(3-hydroxytetradecanoyl)glucosamine + H2O <=> UMP + Lipid X (R04549, EC 3.6.1.54). Catalysed by UDP-2,3-diacylglucosamine hydrolase: lpxH (M4S28_06710).
Step 5: UDP-2,3-bis(3-hydroxytetradecanoyl)glucosamine + Lipid X => Lipid A disaccharide. UDP-2,3-bis(3-hydroxytetradecanoyl)glucosamine + Lipid X <=> UDP + Lipid A disaccharide (R04606, EC 2.4.1.182). Catalysed by lipid-A-disaccharide synthase: lpxB (M4S28_13540).
Step 6: Lipid A disaccharide => 2,3,2'3'-Tetrakis(3-hydroxytetradecanoyl)-D-glucosaminyl-1,6-beta-D-glucosamine 1,4'-bisphosphate. ATP + Lipid A disaccharide <=> ADP + 2,3,2'3'-Tetrakis(3-hydroxytetradecanoyl)-D-glucosaminyl-1,6-beta-D-glucosamine 1,4'-bisphosphate (R04657, EC 2.7.1.130). Catalysed by tetraacyldisaccharide 4'-kinase: lpxK (M4S28_06490).
Step 7: 2,3,2'3'-Tetrakis(3-hydroxytetradecanoyl)-D-glucosaminyl-1,6-beta-D-glucosamine 1,4'-bisphosphate => 3-Deoxy-D-manno-octulosonyl-lipid IV(A). 2,3,2'3'-Tetrakis(3-hydroxytetradecanoyl)-D-glucosaminyl-1,6-beta-D-glucosamine 1,4'-bisphosphate + CMP-3-deoxy-D-manno-octulosonate <=> 3-Deoxy-D-manno-octulosonyl-lipid IV(A) + CMP (R04658, EC 2.4.99.12). Catalysed by 3-deoxy-D-manno-octulosonic-acid transferase: waaA (M4S28_02155).
Step 8: 3-Deoxy-D-manno-octulosonyl-lipid IV(A) => KDO2-lipid IVA. 3-Deoxy-D-manno-octulosonyl-lipid IV(A) + CMP-3-deoxy-D-manno-octulosonate <=> KDO2-lipid IVA + CMP (R05074, EC 2.4.99.13). Catalysed by 3-deoxy-D-manno-octulosonic-acid transferase: waaA.
Step 9: KDO2-lipid IVA => Lauroyl-KDO2-lipid IV(A). Reaction R05146.
Step 10: Lauroyl-KDO2-lipid IV(A) => KDO2-lipid A. Tetradecanoyl-[acp] + Lauroyl-KDO2-lipid IV(A) <=> KDO2-lipid A + Acyl-carrier protein (R05075, EC 2.3.1.243). Catalysed by lauroyl-Kdo2-lipid IVA myristoyltransferase: lpxM (M4S28_02200).

Further reactions:
* (9Z)-Hexadec-9-enoyl-KDO2-lipid IV(A) => Palmitoleoyl-myristoyl-KDO2-lipid A. Tetradecanoyl-[acp] + (9Z)-Hexadec-9-enoyl-KDO2-lipid IV(A) <=> Palmitoleoyl-myristoyl-KDO2-lipid A + Acyl-carrier protein (R12197, EC 2.3.1.243). Catalysed by lauroyl-Kdo2-lipid IVA myristoyltransferase: lpxM.
* 3-Deoxy-D-manno-octulosonyl-lipid IV(A) + CMP-3-deoxy-D-manno-octulosonate <=> Di[3-deoxy-D-manno-octulosonyl]-lipid IV(A) + CMP (R06285, EC 2.4.99.13). Catalysed by 3-deoxy-D-manno-octulosonic-acid transferase: waaA.

Modules complete in this genome:
* KDO2-lipid A biosynthesis, Raetz pathway, LpxL-LpxM type (M00060)
